Galactose metabolism in Chlamydia trachomatis
Subsystem of 813.94 (emmamglass/Bacterial_Pathogens_GENRE_Database), a genome-scale metabolic model of Chlamydia trachomatis. It holds 4 reactions and 1 gene.
The model file names no subsystems; reactions are grouped by the subsystem or pathway that their identifiers have in BiGG, VMH, KEGG or MetaCyc, so a group may be only a fragment of its pathway.
Identifiers like ctrd:SOTOND1_00211 are KEGG genes, often of other species, which seem to stand in for this genome's matching genes.

- D-Tagatose 6-phosphate + CTP <=> D-Tagatose 1,6-biphosphate + H+ + CDP in the cytosol. CTP:D-Tagatose 6-phosphate 1-phosphotransferase (EC 2.7.1.11), encoded by ctrd:SOTOND1_00211.
- ITP + D-Tagatose 6-phosphate <=> H+ + IDP + D-Tagatose 1,6-biphosphate in the cytosol. ITP:D-Tagatose 6-phosphate 1-phosphotransferase (EC 2.7.1.11), encoded by ctrd:SOTOND1_00211.
- UTP + D-Tagatose 6-phosphate <=> UDP + H+ + D-Tagatose 1,6-biphosphate in the cytosol. UTP:D-Tagatose 6-phosphate 1-phosphotransferase (EC 2.7.1.11), encoded by ctrd:SOTOND1_00211.
- ATP + D-Tagatose 6-phosphate <=> ADP + H+ + D-Tagatose 1,6-biphosphate in the cytosol. ATP:D-tagatose-6-phosphate 1-phosphotransferase (EC 2.7.1.11, 2.7.1.144, 2.7.1.56), encoded by ctrd:SOTOND1_00211.